Membrane Lipid Metabolism in an organism or community that the file does not name
Subsystem of ecoli_ed1a (areias03/areias03.github.io), a genome-scale metabolic model of an organism or community that the file does not name. It holds 54 reactions and 16 genes.
The model file names no subsystems; reactions are grouped by the subsystem or pathway that their identifiers have in BiGG, VMH, KEGG or MetaCyc, so a group may be only a fragment of its pathway.

1. Acyl-CoA dehydrogenase (octadecanoyl-CoA)
   FAD + Stearoyl-CoA (n-C18:0CoA) <-> FADH2 + Trans-Octadec-2-enoyl-CoA  (cytosol)
   Genes: WP_000973130.1

2. 3-cis-2-trans-enoyl-CoA isomerase, EC 5.3.3.8
   Octadecenoyl-CoA (n-C18:1CoA) <-> Trans-Octadec-2-enoyl-CoA  (cytosol)
   Genes: WP_000965923.1

3. 3-hydroxyacyl-CoA dehydratase (3-hydroxyoctadecanoyl-CoA), EC 4.2.1.134, 4.2.1.17
   (S)-3-Hydroxyoctadecanoyl-CoA <-> H2O + Trans-Octadec-2-enoyl-CoA  (cytosol)
   Genes: WP_000425022.1 or WP_000965923.1

4. 3-cis-2-trans-enoyl-CoA isomerase, EC 5.3.3.8
   Tetradecenoyl-CoA (n-C14:1CoA) <-> Trans-Tetradec-2-enoyl-CoA  (cytosol)
   Genes: WP_000965923.1

5. Acyl-CoA dehydrogenase (tetradecanoyl-CoA), EC 1.3.3.6, 1.3.8.7, 1.3.8.8, 1.3.8.9, 1.3.99.-, 1.3.99.3
   FAD + Tetradecanoyl-CoA (n-C14:0CoA) <-> FADH2 + Trans-Tetradec-2-enoyl-CoA  (cytosol)
   Genes: WP_000973130.1

6. 3-hydroxyacyl-CoA dehydratase (3-hydroxytetradecanoyl-CoA), EC 4.2.1.17, 4.2.1.74
   (S)-3-Hydroxytetradecanoyl-CoA <-> H2O + Trans-Tetradec-2-enoyl-CoA  (cytosol)
   Genes: WP_000425022.1 or WP_000965923.1

7. 3-cis-2-trans-enoyl-CoA isomerase, EC 5.3.3.8
   Hexadecenoyl-CoA (n-C16:1CoA) <-> Trans-Hexadec-2-enoyl-CoA  (cytosol)
   Genes: WP_000965923.1

8. Acyl-CoA dehydrogenase (hexadecanoyl-CoA), EC 1.3.3.6, 1.3.8.7, 1.3.8.8, 1.3.8.9, 1.3.99.-, 1.3.99.3
   FAD + Palmitoyl-CoA (n-C16:0CoA) <-> FADH2 + Trans-Hexadec-2-enoyl-CoA  (cytosol)
   Genes: WP_000973130.1

9. 3-hydroxyacyl-CoA dehydratase (3-hydroxyhexadecanoyl-CoA), EC 4.2.1.17, 4.2.1.74
   (S)-3-Hydroxyhexadecanoyl-CoA <-> H2O + Trans-Hexadec-2-enoyl-CoA  (cytosol)
   Genes: WP_000425022.1 or WP_000965923.1

10. 3-ketoacyl-CoA thiolase
   3-Oxododecanoyl-CoA + CoA -> Acetyl-CoA + Decanoyl-CoA (n-C10:0CoA)  (cytosol)
   Genes: WP_000438746.1 or WP_000531978.1

11. Acetyl-CoA C-acetyltransferase, EC 2.3.1.9
   2 Acetyl-CoA <-> Acetoacetyl-CoA + CoA  (cytosol)
   Genes: WP_000438746.1 or WP_000531978.1 or WP_000786534.1

12. 3-hydroxyacyl-CoA dehydrogenase (acetoacetyl-CoA), EC 1.1.1.35
   Acetoacetyl-CoA + H+ + NADH <-> (S)-3-Hydroxybutanoyl-CoA + NAD+  (cytosol)
   Genes: WP_000425022.1 or WP_000965923.1

13. 3-hydroxyacyl-CoA dehydratase (3-hydroxybutanoyl-CoA), EC 4.2.1.150, 4.2.1.17, 4.2.1.55
   (S)-3-Hydroxybutanoyl-CoA <-> Crotonoyl-CoA + H2O  (cytosol)
   Genes: WP_000425022.1 or WP_000965923.1

14. Acyl-CoA dehydrogenase (butanoyl-CoA)
   Crotonoyl-CoA + FADH2 -> Butanoyl-CoA + FAD  (cytosol)
   Genes: WP_000080730.1 or WP_000347850.1

15. Acetyl-CoA C-acyltransferase (butanoyl-CoA) (r), EC 2.3.1.16, 2.3.1.9
   Acetyl-CoA + Butanoyl-CoA <-> 3-Oxohexanoyl-CoA + CoA  (cytosol)
   Genes: WP_000438746.1 or WP_000531978.1

16. 3-ketoacyl-CoA thiolase
   3-Oxohexanoyl-CoA + CoA -> Acetyl-CoA + Butanoyl-CoA  (cytosol)
   Genes: WP_000438746.1 or WP_000531978.1

17. Acetyl-CoA C-acyltransferase (hexanoyl-CoA) (r), EC 2.3.1.9
   Acetyl-CoA + Hexanoyl-CoA (n-C6:0CoA) <-> 3-Oxooctanoyl-CoA + CoA  (cytosol)
   Genes: WP_000438746.1 or WP_000531978.1

18. 3-ketoacyl-CoA thiolase
   3-Oxooctanoyl-CoA + CoA -> Acetyl-CoA + Hexanoyl-CoA (n-C6:0CoA)  (cytosol)
   Genes: WP_000438746.1 or WP_000531978.1

19. Acetyl-CoA C-acyltransferase (octanoyl-CoA) (r), EC 2.3.1.16, 2.3.1.9
   Acetyl-CoA + Octanoyl-CoA (n-C8:0CoA) <-> 3-Oxodecanoyl-CoA + CoA  (cytosol)
   Genes: WP_000438746.1 or WP_000531978.1

20. 3-ketoacyl-CoA thiolase
   3-Oxodecanoyl-CoA + CoA -> Acetyl-CoA + Octanoyl-CoA (n-C8:0CoA)  (cytosol)
   Genes: WP_000438746.1 or WP_000531978.1

21. Acetyl-CoA C-acyltransferase (decanoyl-CoA) (r), EC 2.3.1.9
   Acetyl-CoA + Decanoyl-CoA (n-C10:0CoA) <-> 3-Oxododecanoyl-CoA + CoA  (cytosol)
   Genes: WP_000438746.1 or WP_000531978.1

22. 3-hydroxyacyl-CoA dehydrogenase (3-oxododecanoyl-CoA), EC 1.1.1.211, 1.1.1.35
   3-Oxododecanoyl-CoA + H+ + NADH <-> (S)-3-Hydroxydodecanoyl-CoA + NAD+  (cytosol)
   Genes: WP_000425022.1 or WP_000965923.1

23. 3-hydroxyacyl-CoA dehydratase (3-hydroxydodecanoyl-CoA), EC 4.2.1.17, 4.2.1.74
   (S)-3-Hydroxydodecanoyl-CoA <-> Trans-Dodec-2-enoyl-CoA + H2O  (cytosol)
   Genes: WP_000425022.1 or WP_000965923.1

24. Acyl-CoA dehydrogenase (dodecanoyl-CoA), EC 1.3.3.6, 1.3.8.7, 1.3.8.8, 1.3.99.-, 1.3.99.3
   Dodecanoyl-CoA (n-C12:0CoA) + FAD <-> Trans-Dodec-2-enoyl-CoA + FADH2  (cytosol)
   Genes: WP_000973130.1

25. 3-hydroxyacyl-CoA dehydrogenase (3-oxododecanoyl-CoA), EC 1.1.1.211, 1.1.1.35
   (S)-3-Hydroxydodecanoyl-CoA + NAD+ -> 3-Oxododecanoyl-CoA + H+ + NADH  (cytosol)
   Genes: WP_000425022.1 or WP_000965923.1

26. Acetyl-CoA C-acyltransferase (dodecanoyl-CoA) (r), EC 2.3.1.16, 2.3.1.9
   Acetyl-CoA + Dodecanoyl-CoA (n-C12:0CoA) <-> 3-Oxotetradecanoyl-CoA + CoA  (cytosol)
   Genes: WP_000438746.1 or WP_000531978.1

27. 3-ketoacyl-CoA thiolase
   3-Oxotetradecanoyl-CoA + CoA -> Acetyl-CoA + Dodecanoyl-CoA (n-C12:0CoA)  (cytosol)
   Genes: WP_000438746.1 or WP_000531978.1

28. Acetyl-CoA C-acyltransferase (tetradecanoyl-CoA) (r), EC 2.3.1.155, 2.3.1.16, 2.3.1.9
   Acetyl-CoA + Tetradecanoyl-CoA (n-C14:0CoA) <-> 3-Oxohexadecanoyl-CoA + CoA  (cytosol)
   Genes: WP_000438746.1 or WP_000531978.1

29. 3-ketoacyl-CoA thiolase
   3-Oxohexadecanoyl-CoA + CoA -> Acetyl-CoA + Tetradecanoyl-CoA (n-C14:0CoA)  (cytosol)
   Genes: WP_000438746.1 or WP_000531978.1

30. Acetyl-CoA acyltransferase (hexadecanoyl-CoA), (r)
   3-Oxooctadecanoyl-CoA + CoA <-> Acetyl-CoA + Palmitoyl-CoA (n-C16:0CoA)  (cytosol)
   Genes: WP_000438746.1 or WP_000531978.1

31. Acetyl-CoA carboxylase, EC 6.4.1.2
   Acetyl-CoA + ATP + Bicarbonate -> ADP + H+ + Malonyl CoA + Phosphate  (cytosol)
   Genes: (WP_000055741.1 and WP_000884645.1) or (WP_000055741.1 and WP_000118404.1 and WP_000884645.1) or (WP_000055741.1 and WP_000118404.1 and WP_000354622.1 and WP_000884645.1)

32. Malonyl-CoA-ACP transacylase, EC 2.3.1.-, 2.3.1.0, 2.3.1.39, 2.3.1.85, 2.3.1.86
   Acyl carrier protein + Malonyl CoA <-> CoA + Malonyl-[acyl-carrier protein]  (cytosol)
   Genes: WP_000248098.1 or (WP_000103754.1 and WP_000191372.1)

33. Acetyl-CoA:oxalate CoA-transferase
   Acetyl-CoA + Oxalate <-> Acetate + Oxalyl-CoA  (cytosol)
   Genes: WP_001683102.1

34. 3-hydroxyacyl-CoA dehydrogenase (3-oxohexadecanoyl-CoA), EC 1.1.1.211, 1.1.1.35
   3-Oxohexadecanoyl-CoA + H+ + NADH <-> (S)-3-Hydroxyhexadecanoyl-CoA + NAD+  (cytosol)
   Genes: WP_000425022.1 or WP_000965923.1

35. 3-hydroxyacyl-CoA dehydrogenase (3-oxohexadecanoyl-CoA), EC 1.1.1.211, 1.1.1.35
   (S)-3-Hydroxyhexadecanoyl-CoA + NAD+ -> 3-Oxohexadecanoyl-CoA + H+ + NADH  (cytosol)
   Genes: WP_000425022.1 or WP_000965923.1

36. 3-hydroxyacyl-CoA dehydrogenase (3-oxotetradecanoyl-CoA), EC 1.1.1.211, 1.1.1.35
   3-Oxotetradecanoyl-CoA + H+ + NADH <-> (S)-3-Hydroxytetradecanoyl-CoA + NAD+  (cytosol)
   Genes: WP_000425022.1 or WP_000965923.1

37. 3-hydroxyacyl-CoA dehydrogenase (3-oxotetradecanoyl-CoA), EC 1.1.1.211, 1.1.1.35
   (S)-3-Hydroxytetradecanoyl-CoA + NAD+ -> 3-Oxotetradecanoyl-CoA + H+ + NADH  (cytosol)
   Genes: WP_000425022.1 or WP_000965923.1

38. Acyl-CoA dehydrogenase (octanoyl-CoA), EC 1.3.3.6, 1.3.8.7, 1.3.8.8, 1.3.99.-, 1.3.99.3
   FAD + Octanoyl-CoA (n-C8:0CoA) <-> FADH2 + Trans-Oct-2-enoyl-CoA  (cytosol)
   Genes: WP_000973130.1

39. 3-hydroxyacyl-CoA dehydratase (3-hydroxyoctanoyl-CoA), EC 4.2.1.17, 4.2.1.74
   (S)-3-Hydroxyoctanoyl-CoA <-> H2O + Trans-Oct-2-enoyl-CoA  (cytosol)
   Genes: WP_000425022.1 or WP_000965923.1

40. 3-hydroxyacyl-CoA dehydrogenase (3-oxodecanoyl-CoA), EC 1.1.1.211, 1.1.1.35
   3-Oxodecanoyl-CoA + H+ + NADH <-> (S)-3-Hydroxydecanoyl-CoA + NAD+  (cytosol)
   Genes: WP_000425022.1 or WP_000965923.1

41. 3-hydroxyacyl-CoA dehydratase (3-hydroxydecanoyl-CoA), EC 4.2.1.17, 4.2.1.74
   (S)-3-Hydroxydecanoyl-CoA <-> Trans-Dec-2-enoyl-CoA + H2O  (cytosol)
   Genes: WP_000425022.1 or WP_000965923.1

42. Acyl-CoA dehydrogenase (decanoyl-CoA), EC 1.3.99.3
   Decanoyl-CoA (n-C10:0CoA) + FAD <-> Trans-Dec-2-enoyl-CoA + FADH2  (cytosol)
   Genes: WP_000973130.1

43. 3-hydroxyacyl-CoA dehydrogenase (3-oxodecanoyl-CoA), EC 1.1.1.211, 1.1.1.35
   (S)-3-Hydroxydecanoyl-CoA + NAD+ -> 3-Oxodecanoyl-CoA + H+ + NADH  (cytosol)
   Genes: WP_000425022.1 or WP_000965923.1

44. Acyl-CoA dehydrogenase (hexanoyl-CoA), EC 1.3.99.3
   FAD + Hexanoyl-CoA (n-C6:0CoA) <-> FADH2 + Trans-Hex-2-enoyl-CoA  (cytosol)
   Genes: WP_000973130.1

45. 3-hydroxyacyl-CoA dehydratase (3-hydroxyhexanoyl-CoA), EC 4.2.1.17, 4.2.1.74
   (S)-3-Hydroxyhexanoyl-CoA <-> H2O + Trans-Hex-2-enoyl-CoA  (cytosol)
   Genes: WP_000425022.1 or WP_000965923.1

46. 3-hydroxyacyl-CoA dehydrogenase (3-oxooctanoyl-CoA), EC 1.1.1.211, 1.1.1.35
   3-Oxooctanoyl-CoA + H+ + NADH <-> (S)-3-Hydroxyoctanoyl-CoA + NAD+  (cytosol)
   Genes: WP_000425022.1 or WP_000965923.1

47. 3-hydroxyacyl-CoA dehydrogenase (3-oxooctanoyl-CoA), EC 1.1.1.211, 1.1.1.35
   (S)-3-Hydroxyoctanoyl-CoA + NAD+ -> 3-Oxooctanoyl-CoA + H+ + NADH  (cytosol)
   Genes: WP_000425022.1 or WP_000965923.1

48. Acyl-CoA dehydrogenase (butanoyl-CoA), EC 1.3.3.6, 1.3.8.1, 1.3.8.7, 1.3.99.-, 1.3.99.3
   Butanoyl-CoA + FAD -> Crotonoyl-CoA + FADH2  (cytosol)
   Genes: WP_000973130.1

49. 3-hydroxyacyl-CoA dehydrogenase (3-oxohexanoyl-CoA), EC 1.1.1.211, 1.1.1.35
   3-Oxohexanoyl-CoA + H+ + NADH <-> (S)-3-Hydroxyhexanoyl-CoA + NAD+  (cytosol)
   Genes: WP_000425022.1 or WP_000965923.1

50. 3-hydroxyacyl-CoA dehydrogenase (3-oxohexanoyl-CoA), EC 1.1.1.211, 1.1.1.35
   (S)-3-Hydroxyhexanoyl-CoA + NAD+ -> 3-Oxohexanoyl-CoA + H+ + NADH  (cytosol)
   Genes: WP_000425022.1 or WP_000965923.1

51. 3-hydroxyacyl-CoA dehydrogenase (acetoacetyl-CoA), EC 1.1.1.35
   (S)-3-Hydroxybutanoyl-CoA + NAD+ -> Acetoacetyl-CoA + H+ + NADH  (cytosol)
   Genes: WP_000425022.1 or WP_000965923.1

52. 3-ketoacyl-CoA thiolase, EC 2.3.1.9
   Acetoacetyl-CoA + CoA -> 2 Acetyl-CoA  (cytosol)
   Genes: WP_000438746.1 or WP_000531978.1

53. 3-hydroxyacyl-CoA dehydrogenase (3-oxooctadecanoyl-CoA), peroxisomal, EC 1.1.1.35
   3-Oxooctadecanoyl-CoA + H+ + NADH <-> (S)-3-Hydroxyoctadecanoyl-CoA + NAD+  (cytosol)
   Genes: WP_000425022.1 or WP_000965923.1

54. 3-hydroxyacyl-CoA dehydrogenase (3-oxooctadecanoyl-CoA), EC 1.1.1.35
   (S)-3-Hydroxyoctadecanoyl-CoA + NAD+ -> 3-Oxooctadecanoyl-CoA + H+ + NADH  (cytosol)
   Genes: WP_000425022.1 or WP_000965923.1